Pathway: Fructose and mannose metabolism - Escherichia coli O145:H28 RM13514 (EHEC)
KEGG pathway ecoo00051
Organism: Escherichia coli O145:H28 RM13514 (EHEC) (Prokaryotes > Bacteria > Enterobacteria > Escherichia)
Genes are placed on KEGG's reference pathway by orthology. The organism may not use every step.
Class: Metabolism > Carbohydrate metabolism

## GDP-Man biosynthesis, Fru-6P => GDP-Man (module M01000, complete in this genome)
Step 1: D-Fructose 6-phosphate <=> D-Mannose 6-phosphate. D-Mannose 6-phosphate <=> D-Fructose 6-phosphate (R00772, EC 5.3.1.8). Catalysed by mannose-6-phosphate isomerase: manA (ECRM13514_2105).
Step 2: D-Mannose 6-phosphate <=> D-Mannose 1-phosphate (R01818, EC 5.4.2.8). Catalysed by phosphomannomutase: cpsG (ECRM13514_2769).
Step 3: D-Mannose 1-phosphate => GDP-mannose. GTP + D-Mannose 1-phosphate <=> Diphosphate + GDP-mannose (R00885, EC 2.7.7.13). Catalysed by mannose-1-phosphate guanylyltransferase: cpsB (ECRM13514_2770).

## GDP-L-Fuc biosynthesis, GDP-Man => GDP-L-Fuc (module M01016, complete in this genome)
Step 1: GDP-mannose => GDP-4-dehydro-6-deoxy-D-mannose. GDP-mannose <=> GDP-4-dehydro-6-deoxy-D-mannose + H2O (R00888, EC 4.2.1.47). Catalysed by GDPmannose 4,6-dehydratase: gmd (ECRM13514_2774).
Step 2: GDP-4-dehydro-6-deoxy-D-mannose => GDP-L-fucose. GDP-L-fucose + NADP+ <=> GDP-4-dehydro-6-deoxy-D-mannose + NADPH + H+ (R05692, EC 1.1.1.271). Catalysed by GDP-L-fucose synthase: wcaG (ECRM13514_2773).

## Further reactions
  D-Fructose => D-Fructose 6-phosphate. ATP + D-Fructose <=> ADP + D-Fructose 6-phosphate (R00760, EC 2.7.1.4). Catalysed by fructokinase: yajF (ECRM13514_0453).
  D-Fructose 6-phosphate => D-Fructose 1,6-bisphosphate. ATP + D-Fructose 6-phosphate <=> ADP + D-Fructose 1,6-bisphosphate (R00756, EC 2.7.1.11). Catalysed by 6-phosphofructokinase 1: pfkA (ECRM13514_5029); 6-phosphofructokinase 2: pfkB (ECRM13514_2220).
  D-Fructose 1,6-bisphosphate => D-Fructose 6-phosphate. D-Fructose 1,6-bisphosphate + H2O <=> D-Fructose 6-phosphate + Orthophosphate (R00762, EC 3.1.3.11). Catalysed by fructose-1,6-bisphosphatase II: yggF (ECRM13514_3813), glpX (ECRM13514_5039); fructose-1,6-bisphosphatase I: fbp (ECRM13514_5495).
  D-Fructose 1,6-bisphosphate <=> D-Glyceraldehyde 3-phosphate. D-Fructose 1,6-bisphosphate <=> Glycerone phosphate + D-Glyceraldehyde 3-phosphate (R01068, EC 4.1.2.13). Catalysed by fructose-bisphosphate aldolase, class II: fba (ECRM13514_3803), ECRM13514_5299; fructose-bisphosphate aldolase, class I: ECRM13514_2812.
  D-Glyceraldehyde 3-phosphate <=> Glycerone phosphate (R01015, EC 5.3.1.1). Catalysed by triosephosphate isomerase (TIM): tpiA (ECRM13514_5033).
  D-Fructose 1-phosphate <=> Glycerone phosphate + D-Glyceraldehyde (R02568, EC 4.1.2.13). Catalysed by fructose-bisphosphate aldolase, class II: fba, ECRM13514_5299; fructose-bisphosphate aldolase, class I: ECRM13514_2812.
  D-Fructose 1-phosphate => D-Fructose 1,6-bisphosphate. ATP + D-Fructose 1-phosphate <=> ADP + D-Fructose 1,6-bisphosphate (R13203, EC 2.7.1.56). Catalysed by 1-phosphofructokinase: fruK (ECRM13514_2930).
  D-Fructose => D-Fructose 1-phosphate. Protein N(pi)-phospho-L-histidine + D-Fructose <=> Protein histidine + D-Fructose 1-phosphate (R03232, EC 2.7.1.202). Catalysed by fructose PTS system EIIBC or EIIC component: fruA (ECRM13514_2929).
  D-Mannose => D-Mannose 6-phosphate. Protein N(pi)-phospho-L-histidine + D-Mannose <=> Protein histidine + D-Mannose 6-phosphate (R02630, EC 2.7.1.191). Catalysed by mannose PTS system EIIAB component: manX (ECRM13514_2321); mannose PTS system EIIC component: manY (ECRM13514_2322); mannose PTS system EIID component: manZ (ECRM13514_2323).
  2-(alpha-D-Mannosyl)-3-phosphoglycerate => 2-O-(alpha-D-Mannosyl)-D-glycerate. 2-(alpha-D-Mannosyl)-3-phosphoglycerate + H2O <=> 2-O-(alpha-D-Mannosyl)-D-glycerate + Orthophosphate (R05790, EC 3.1.3.70). Catalysed by mannosyl-3-phosphoglycerate phosphatase: ECRM13514_2511.
  L-Rhamnose <=> L-Rhamnulose (R02437, EC 5.3.1.14). Catalysed by L-rhamnose isomerase: rhaA (ECRM13514_4971).
  L-Rhamnulose => L-Rhamnulose 1-phosphate. ATP + L-Rhamnulose <=> ADP + L-Rhamnulose 1-phosphate (R03014, EC 2.7.1.5). Catalysed by rhamnulokinase: rhaB (ECRM13514_4972).
  L-Rhamnulose 1-phosphate => (S)-Lactaldehyde + Glycerone phosphate. L-Rhamnulose 1-phosphate <=> Glycerone phosphate + (S)-Lactaldehyde (R02263, EC 4.1.2.19). Catalysed by rhamnulose-1-phosphate aldolase: rhaD (ECRM13514_4970).
  L-Rhamnonate => 2-Dehydro-3-deoxy-L-rhamnonate. L-Rhamnonate <=> 2-Dehydro-3-deoxy-L-rhamnonate + H2O (R03774, EC 4.2.1.90). Catalysed by L-rhamnonate dehydratase: yfaW (ECRM13514_3003).
  2-Dehydro-3-deoxy-L-rhamnonate => (S)-Lactaldehyde. 2-Dehydro-3-deoxy-L-rhamnonate <=> (S)-Lactaldehyde + Pyruvate (R02261, EC 4.1.2.53). Catalysed by 2-dehydro-3-deoxy-L-rhamnonate aldolase: yfaU (ECRM13514_3001).
  D-Sorbitol <=> D-Fructose. D-Sorbitol + NAD+ <=> D-Fructose + NADH + H+ (R00875, EC 1.1.1.14). Catalysed by L-iditol 2-dehydrogenase: ydjJ (ECRM13514_2274).
  alpha-D-Glucose <=> D-Fructose (R00878, EC 5.3.1.5). Catalysed by xylose isomerase: xylA (ECRM13514_4563).
  D-Sorbitol => Sorbitol 6-phosphate. Protein N(pi)-phospho-L-histidine + D-Sorbitol <=> Protein histidine + Sorbitol 6-phosphate (R05820, EC 2.7.1.198). Catalysed by glucitol/sorbitol PTS system EIIA component: srlB (ECRM13514_3550); glucitol/sorbitol PTS system EIIB component: srlE (ECRM13514_3549); glucitol/sorbitol PTS system EIIC component: srlA (ECRM13514_3548).
  Sorbitol 6-phosphate <=> Sorbose 1-phosphate. Sorbitol 6-phosphate + NADP+ <=> Sorbose 1-phosphate + NADPH + H+ (R03234, EC 1.1.1.-). Catalysed by L-sorbose 1-phosphate reductase: ECRM13514_3814, ECRM13514_5144.
  Sorbitol 6-phosphate <=> D-Fructose 6-phosphate. Sorbitol 6-phosphate + NAD+ <=> D-Fructose 6-phosphate + NADH + H+ (R07133, EC 1.1.1.140). Catalysed by sorbitol-6-phosphate 2-dehydrogenase: srlD (ECRM13514_3551), ECRM13514_5149.
  L-Fucose <=> L-Fuculose (R03163, EC 5.3.1.25, 5.3.1.3). Catalysed by L-fucose/D-arabinose isomerase: fucI (ECRM13514_3666).
  L-Fuculose => L-Fuculose 1-phosphate. ATP + L-Fuculose <=> ADP + L-Fuculose 1-phosphate (R03241, EC 2.7.1.51). Catalysed by L-fuculokinase: fucK (ECRM13514_3667).
  L-Fuculose 1-phosphate => (S)-Lactaldehyde + Glycerone phosphate. L-Fuculose 1-phosphate <=> Glycerone phosphate + (S)-Lactaldehyde (R02262, EC 4.1.2.17). Catalysed by L-fuculose-phosphate aldolase: fucA (ECRM13514_3663).
  L-Sorbose => Sorbose 1-phosphate. Protein N(pi)-phospho-L-histidine + L-Sorbose <=> Protein histidine + Sorbose 1-phosphate (R04076, EC 2.7.1.206). Catalysed by sorbose PTS system EIIA component: ECRM13514_5148; sorbose PTS system EIIB component: ECRM13514_5147; sorbose PTS system EIIC component: ECRM13514_5146; sorbose PTS system EIID component: ECRM13514_5145.
  L-Fucose => L-Fucono-1,5-lactone. L-Fucose + NAD+ <=> L-Fucono-1,5-lactone + NADH + H+ (R08926, EC 1.1.1.122). Catalysed by D-threo-aldose 1-dehydrogenase: ECRM13514_5689.
  alpha-L-Fucopyranose <=> beta-L-Fucopyranose (R10764, EC 5.1.3.29). Catalysed by L-fucose mutarotase: fucU (ECRM13514_3668).
  D-Mannitol 1-phosphate <=> D-Fructose 6-phosphate. D-Mannitol 1-phosphate + NAD+ <=> D-Fructose 6-phosphate + NADH + H+ (R00758, EC 1.1.1.17). Catalysed by mannitol-1-phosphate 5-dehydrogenase: mtlD (ECRM13514_4589).
  D-Mannitol 1-phosphate <=> Mannitol. D-Mannitol 1-phosphate + H2O <=> Mannitol + Orthophosphate (R02167, EC 3.1.3.22). Catalysed by mannitol-1-/sugar-/sorbitol-6-phosphatase: yfbT (ECRM13514_3049); mannitol-1-/sugar-/sorbitol-6-/2-deoxyglucose-6-phosphatase: yniC (ECRM13514_2224).
  Mannitol => D-Mannitol 1-phosphate. Protein N(pi)-phospho-L-histidine + Mannitol <=> Protein histidine + D-Mannitol 1-phosphate (R02704, EC 2.7.1.197). Catalysed by mannitol PTS system EIIA component: cmtB (ECRM13514_3816); mannitol PTS system EIICBA or EIICB component: cmtA (ECRM13514_3815), mtlA (ECRM13514_4588).

## Modules complete in this genome
  GDP-L-Fuc biosynthesis, GDP-Man => GDP-L-Fuc (M01016)
  GDP-Man biosynthesis, Fru-6P => GDP-Man (M01000)
